Pathway: 2-Oxocarboxylic acid metabolism - Iocasia frigidifontis
KEGG pathway ifn01210
Organism: Iocasia frigidifontis (Prokaryotes > Bacteria > Clostridia > Iocasia)
Genes are placed on KEGG's reference pathway by orthology. The organism may not use every step.
Class: Pathway map

Valine/isoleucine biosynthesis, pyruvate => valine / 2-oxobutanoate => isoleucine (module M00019, complete in this genome)
(1) Pyruvate => (S)-2-Acetolactate. (S)-2-Acetolactate + CO2 <=> 2 Pyruvate (R00226, EC 2.2.1.6). Catalysed by acetolactate synthase I/II/III large subunit: ilvB (GM661_01195), ilvB (GM661_16260); acetolactate synthase I/III small subunit: ilvN (GM661_16255).
(2) (S)-2-Acetolactate <=> 3-Hydroxy-3-methyl-2-oxobutanoic acid (R05071, EC 1.1.1.86). Catalysed by ketol-acid reductoisomerase: ilvC (GM661_16250).
(3) 3-Hydroxy-3-methyl-2-oxobutanoic acid => (R)-2,3-Dihydroxy-3-methylbutanoate. (R)-2,3-Dihydroxy-3-methylbutanoate + NADP+ <=> 3-Hydroxy-3-methyl-2-oxobutanoic acid + NADPH + H+ (R04440, EC 1.1.1.86). Catalysed by ketol-acid reductoisomerase: ilvC.
* Alternative to steps 2-3: (S)-2-Acetolactate => (R)-2,3-Dihydroxy-3-methylbutanoate. (R)-2,3-Dihydroxy-3-methylbutanoate + NADP+ <=> (S)-2-Acetolactate + NADPH + H+ (R04439, EC 1.1.1.86). Catalysed by ketol-acid reductoisomerase: ilvC.
(4) (R)-2,3-Dihydroxy-3-methylbutanoate => 3-Methyl-2-oxobutanoic acid. (R)-2,3-Dihydroxy-3-methylbutanoate <=> 3-Methyl-2-oxobutanoic acid + H2O (R04441, EC 4.2.1.9). Catalysed by dihydroxy-acid dehydratase: ilvD (GM661_04860).
(5) 3-Methyl-2-oxobutanoic acid <=> L-Valine. L-Valine + 2-Oxoglutarate <=> 3-Methyl-2-oxobutanoic acid + L-Glutamate (R01214, EC 2.6.1.42). Catalysed by branched-chain amino acid aminotransferase: GM661_11040.
(6) New starting compound: 2-Oxobutanoate => (S)-2-Aceto-2-hydroxybutanoate. Pyruvate + 2-Oxobutanoate <=> (S)-2-Aceto-2-hydroxybutanoate + CO2 (R08648, EC 2.2.1.6). Catalysed by acetolactate synthase I/II/III large subunit: ilvB; acetolactate synthase I/III small subunit: ilvN.
(7) (S)-2-Aceto-2-hydroxybutanoate <=> (R)-3-Hydroxy-3-methyl-2-oxopentanoate (R05069, EC 1.1.1.86). Catalysed by ketol-acid reductoisomerase: ilvC.
(8) (R)-3-Hydroxy-3-methyl-2-oxopentanoate => (R)-2,3-Dihydroxy-3-methylpentanoate. (R)-2,3-Dihydroxy-3-methylpentanoate + NADP+ <=> (R)-3-Hydroxy-3-methyl-2-oxopentanoate + NADPH + H+ (R05068, EC 1.1.1.86). Catalysed by ketol-acid reductoisomerase: ilvC.
(9) (R)-2,3-Dihydroxy-3-methylpentanoate => (S)-3-Methyl-2-oxopentanoic acid. (R)-2,3-Dihydroxy-3-methylpentanoate <=> (S)-3-Methyl-2-oxopentanoic acid + H2O (R05070, EC 4.2.1.9). Catalysed by dihydroxy-acid dehydratase: ilvD.
(10) (S)-3-Methyl-2-oxopentanoic acid <=> L-Isoleucine. L-Isoleucine + 2-Oxoglutarate <=> (S)-3-Methyl-2-oxopentanoic acid + L-Glutamate (R02199, EC 2.6.1.42). Catalysed by branched-chain amino acid aminotransferase: GM661_11040.

Citrate cycle, first carbon oxidation, oxaloacetate => 2-oxoglutarate (module M00010, complete in this genome)
(1) Oxaloacetate + Acetyl-CoA => Citrate. Citrate + CoA <=> Acetyl-CoA + H2O + Oxaloacetate (R00351, EC 2.3.3.1). Catalysed by citrate synthase: GM661_09190, GM661_11030.
(2) Citrate => Isocitrate. Citrate <=> cis-Aconitate + H2O (R01325, EC 4.2.1.3). Catalysed by aconitate hydratase 2 / 2-methylisocitrate dehydratase: GM661_06935. Then: Isocitrate <=> cis-Aconitate + H2O (R01900, EC 4.2.1.3). Catalysed by aconitate hydratase 2 / 2-methylisocitrate dehydratase: GM661_06935. Alternatively: Citrate <=> Isocitrate (R01324, EC 4.2.1.3). Catalysed by aconitate hydratase 2 / 2-methylisocitrate dehydratase: GM661_06935.
(3) Isocitrate => 2-Oxoglutarate. Isocitrate + NAD+ <=> 2-Oxoglutarate + CO2 + NADH + H+ (R00709, EC 1.1.1.41). Catalysed by isocitrate dehydrogenase (NAD+): GM661_09135.

Leucine biosynthesis, 2-oxoisovalerate => 2-oxoisocaproate (module M00432, complete in this genome)
(1) 3-Methyl-2-oxobutanoic acid + Acetyl-CoA => alpha-Isopropylmalate. alpha-Isopropylmalate + CoA <=> Acetyl-CoA + 3-Methyl-2-oxobutanoic acid + H2O (R01213, EC 2.3.3.13). Catalysed by 2-isopropylmalate synthase: GM661_14955, GM661_16225, GM661_16245.
(2) alpha-Isopropylmalate => (2R,3S)-3-Isopropylmalate. alpha-Isopropylmalate <=> 2-Isopropylmaleate + H2O (R03968, EC 4.2.1.33). Catalysed by 3-isopropylmalate/(R)-2-methylmalate dehydratase large subunit: leuC (GM661_16240); 3-isopropylmalate/(R)-2-methylmalate dehydratase small subunit: leuD (GM661_16235). Then: (2R,3S)-3-Isopropylmalate <=> 2-Isopropylmaleate + H2O (R04001, EC 4.2.1.33). Catalysed by 3-isopropylmalate/(R)-2-methylmalate dehydratase large subunit: leuC; 3-isopropylmalate/(R)-2-methylmalate dehydratase small subunit: leuD.
(3) (2R,3S)-3-Isopropylmalate => 4-Methyl-2-oxopentanoate. (2R,3S)-3-Isopropylmalate + NAD+ <=> (2S)-2-Isopropyl-3-oxosuccinate + NADH + H+ (R04426, EC 1.1.1.85). Catalysed by 3-isopropylmalate dehydrogenase: GM661_16230. Then: 4-Methyl-2-oxopentanoate + CO2 <=> (2S)-2-Isopropyl-3-oxosuccinate (R01652). Non-enzymatic.

Pyruvate oxidation, pyruvate => acetyl-CoA (module M00307, complete in this genome)
(1) Pyruvate + Thiamin diphosphate => 2-(alpha-Hydroxyethyl)thiamine diphosphate. Pyruvate + Thiamin diphosphate <=> 2-(alpha-Hydroxyethyl)thiamine diphosphate + CO2 (R00014, EC 2.2.1.6). Catalysed by acetolactate synthase I/II/III large subunit: ilvB; acetolactate synthase I/III small subunit: ilvN.
(2) 2-(alpha-Hydroxyethyl)thiamine diphosphate + Enzyme N6-(lipoyl)lysine => [Dihydrolipoyllysine-residue acetyltransferase] S-acetyldihydrolipoyllysine + Thiamin diphosphate. Reaction R03270. No gene is listed for this step.
(3) [Dihydrolipoyllysine-residue acetyltransferase] S-acetyldihydrolipoyllysine => Acetyl-CoA + Enzyme N6-(dihydrolipoyl)lysine. Reaction R02569. No gene is listed for this step.
* Alternative to steps 1-3: Pyruvate => Acetyl-CoA. Pyruvate + CoA + NAD+ <=> Acetyl-CoA + CO2 + NADH + H+ (R00209, EC 1.2.1.104). Catalysed by dihydrolipoyl dehydrogenase: lpdA (GM661_12095). Alternatively: 2 Reduced ferredoxin + Acetyl-CoA + CO2 + 2 H+ <=> 2 Oxidized ferredoxin + Pyruvate + CoA (R01196, EC 1.2.7.1, 1.2.7.11). Catalysed by 2-oxoglutarate/2-oxoacid ferredoxin oxidoreductase subunit alpha: GM661_00750, vorB (GM661_11215); 2-oxoglutarate/2-oxoacid ferredoxin oxidoreductase subunit beta: GM661_00755, GM661_11210; pyruvate-ferredoxin/flavodoxin oxidoreductase: nifJ (GM661_00800), nifJ (GM661_12530). Alternatively: Pyruvate + CoA + Oxidized flavodoxin <=> Acetyl-CoA + CO2 + Reduced flavodoxin (R10866, EC 1.2.8.1). Catalysed by pyruvate-ferredoxin/flavodoxin oxidoreductase: nifJ.
(4) Enzyme N6-(dihydrolipoyl)lysine => Enzyme N6-(lipoyl)lysine. Enzyme N6-(dihydrolipoyl)lysine + NAD+ <=> Enzyme N6-(lipoyl)lysine + NADH + H+ (R07618, EC 1.8.1.4). Catalysed by dihydrolipoyl dehydrogenase: lpdA.

Ornithine biosynthesis, glutamate => ornithine (module M00028, partly present)
(1) L-Glutamate => N-Acetyl-L-glutamate. Reaction R00259. No gene is listed for this step.
(2) N-Acetyl-L-glutamate => N-Acetyl-L-glutamate 5-phosphate. ATP + N-Acetyl-L-glutamate <=> ADP + N-Acetyl-L-glutamate 5-phosphate (R02649, EC 2.7.2.8). Catalysed by acetylglutamate kinase: argB (GM661_10650).
(3) N-Acetyl-L-glutamate 5-phosphate => N-Acetyl-L-glutamate 5-semialdehyde. N-Acetyl-L-glutamate 5-semialdehyde + Orthophosphate + NADP+ <=> N-Acetyl-L-glutamate 5-phosphate + NADPH + H+ (R03443, EC 1.2.1.38). Catalysed by N-acetyl-gamma-glutamyl-phosphate reductase: GM661_10655.
(4) N-Acetyl-L-glutamate 5-semialdehyde => N-Acetylornithine. N-Acetylornithine + 2-Oxoglutarate <=> N-Acetyl-L-glutamate 5-semialdehyde + L-Glutamate (R02283, EC 2.6.1.11). Catalysed by acetylornithine/N-succinyldiaminopimelate aminotransferase: GM661_10645.
(5) N-Acetylornithine => L-Ornithine. Reaction R00669 or R02282. No gene is listed for this step.

Isoleucine biosynthesis, pyruvate => 2-oxobutanoate (module M00535, partly present)
(1) Pyruvate => (R)-2-Methylmalate. Reaction R07399. No gene is listed for this step.
(2) (R)-2-Methylmalate => 2-Methylmaleate. (R)-2-Methylmalate <=> 2-Methylmaleate + H2O (R03896, EC 4.2.1.35). Catalysed by 3-isopropylmalate/(R)-2-methylmalate dehydratase large subunit: leuC; 3-isopropylmalate/(R)-2-methylmalate dehydratase small subunit: leuD.
(3) 2-Methylmaleate => D-erythro-3-Methylmalate. 2-Methylmaleate + H2O <=> D-erythro-3-Methylmalate (R03898, EC 4.2.1.35). Catalysed by 3-isopropylmalate/(R)-2-methylmalate dehydratase large subunit: leuC; 3-isopropylmalate/(R)-2-methylmalate dehydratase small subunit: leuD.
(4) D-erythro-3-Methylmalate => 2-Oxobutanoate. 2-Oxobutanoate + CO2 + NADH + H+ <=> D-erythro-3-Methylmalate + NAD+ (R00994, EC 1.1.1.85). Catalysed by 3-isopropylmalate dehydrogenase: GM661_16230.

Further reactions
* L-Aspartate => 4-Phospho-L-aspartate. ATP + L-Aspartate <=> ADP + 4-Phospho-L-aspartate (R00480, EC 2.7.2.4). Catalysed by aspartate kinase: dapG (GM661_10485), GM661_10615.
* 4-Phospho-L-aspartate => L-Aspartate 4-semialdehyde. L-Aspartate 4-semialdehyde + Orthophosphate + NADP+ <=> 4-Phospho-L-aspartate + NADPH + H+ (R02291, EC 1.2.1.11). Catalysed by aspartate-semialdehyde dehydrogenase: asd (GM661_15170).
* 2-Oxoglutarate <=> L-Glutamate. L-Alanine + 2-Oxoglutarate <=> Pyruvate + L-Glutamate (R00258, EC 2.6.1.2). Catalysed by alanine-synthesizing transaminase: GM661_04185.
* Links 2-Oxoglutarate + L-Phenylalanine and L-Glutamate + Phenylpyruvate. L-Phenylalanine + 2-Oxoglutarate <=> Phenylpyruvate + L-Glutamate (R00694, EC 2.6.1.1). Catalysed by aspartate aminotransferase: GM661_09185.
* Links 2-Oxoglutarate + L-Tyrosine and L-Glutamate + 3-(4-Hydroxyphenyl)pyruvate. L-Tyrosine + 2-Oxoglutarate <=> 3-(4-Hydroxyphenyl)pyruvate + L-Glutamate (R00734, EC 2.6.1.1). Catalysed by aspartate aminotransferase: GM661_09185.
* 2-Oxoglutarate => Succinyl-CoA. 2 Reduced ferredoxin + Succinyl-CoA + CO2 + 2 H+ <=> 2 Oxidized ferredoxin + 2-Oxoglutarate + CoA (R01197, EC 1.2.7.11, 1.2.7.3). Catalysed by 2-oxoglutarate/2-oxoacid ferredoxin oxidoreductase subunit alpha: GM661_00750, vorB; 2-oxoglutarate/2-oxoacid ferredoxin oxidoreductase subunit beta: GM661_00755, GM661_11210; 2-oxoglutarate ferredoxin oxidoreductase subunit delta: GM661_11220; 2-oxoglutarate ferredoxin oxidoreductase subunit gamma: GM661_11205.
* 2-Oxoglutarate => Succinyl-CoA. 2-Oxoglutarate + CoA + NAD+ <=> Succinyl-CoA + CO2 + NADH + H+ (R08549, EC 1.2.1.105). Catalysed by dihydrolipoyl dehydrogenase: lpdA.
* 2-Oxoadipate => Glutaryl-CoA. 2-Oxoadipate + CoA + NAD+ <=> Glutaryl-CoA + CO2 + NADH + H+ (R01933, EC 1.2.1.-). Catalysed by dihydrolipoyl dehydrogenase: lpdA.
* 2-Oxoadipate <=> L-2-Aminoadipate. L-2-Aminoadipate + 2-Oxoglutarate <=> 2-Oxoadipate + L-Glutamate (R01939, EC 2.6.1.39). Catalysed by 2-aminoadipate transaminase: GM661_08865, GM661_16220.
* 3-Methyl-2-oxobutanoic acid => 2-Methylpropanoyl-CoA. 3-Methyl-2-oxobutanoic acid + CoA + NAD+ <=> 2-Methylpropanoyl-CoA + CO2 + NADH + H+ (R01210, EC 1.2.1.25). Catalysed by dihydrolipoyl dehydrogenase: lpdA.
* 2-Oxobutanoate <=> (S)-2-Aminobutanoate. (S)-2-Aminobutanoate + 2-Oxoglutarate <=> 2-Oxobutanoate + L-Glutamate (R10991, EC 2.6.1.42). Catalysed by branched-chain amino acid aminotransferase: GM661_11040.
* (S)-3-Methyl-2-oxopentanoic acid => (S)-2-Methylbutanoyl-CoA. (S)-3-Methyl-2-oxopentanoic acid + CoA + NAD+ <=> (S)-2-Methylbutanoyl-CoA + CO2 + NADH + H+ (R03171, EC 1.2.1.25). Catalysed by dihydrolipoyl dehydrogenase: lpdA.
* Oxaloacetate <=> L-Aspartate. L-Aspartate + 2-Oxoglutarate <=> Oxaloacetate + L-Glutamate (R00355, EC 2.6.1.1). Catalysed by aspartate aminotransferase: GM661_09185.
* alpha-Isopropylmalate => (2R,3S)-3-Isopropylmalate. (2R,3S)-3-Isopropylmalate <=> alpha-Isopropylmalate (R10170, EC 4.2.1.33). Catalysed by 3-isopropylmalate/(R)-2-methylmalate dehydratase large subunit: leuC; 3-isopropylmalate/(R)-2-methylmalate dehydratase small subunit: leuD.
* (2R,3S)-3-Isopropylmalate => 4-Methyl-2-oxopentanoate. (2R,3S)-3-Isopropylmalate + NAD+ <=> 4-Methyl-2-oxopentanoate + CO2 + NADH + H+ (R10052, EC 1.1.1.85). Catalysed by 3-isopropylmalate dehydrogenase: GM661_16230.
* 4-Methyl-2-oxopentanoate <=> L-Leucine. L-Leucine + 2-Oxoglutarate <=> 4-Methyl-2-oxopentanoate + L-Glutamate (R01090, EC 2.6.1.42). Catalysed by branched-chain amino acid aminotransferase: GM661_11040.
* 4-Methyl-2-oxopentanoate => 3-Methylbutanoyl-CoA. 4-Methyl-2-oxopentanoate + CoA + NAD+ <=> 3-Methylbutanoyl-CoA + CO2 + NADH + H+ (R01651, EC 1.2.1.25). Catalysed by dihydrolipoyl dehydrogenase: lpdA.
* L-Alanine <=> Pyruvate. L-Alanine + Glyoxylate <=> Pyruvate + Glycine (R00369, EC 2.6.1.-). Catalysed by 2-aminoadipate transaminase: GM661_08865, GM661_16220.
* 2-(2'-Methylthio)ethylmalic acid <=> 3-(2'-Methylthio)ethylmalic acid (R08620, EC 4.2.1.170). Catalysed by 3-isopropylmalate/(R)-2-methylmalate dehydratase large subunit: leuC.
* Links 2-Oxo-5-methylthiopentanoic acid and Homomethionine. 2-Oxo-5-methylthiopentanoic acid + L-Amino acid <=> Homomethionine + 2-Oxo acid (R08622, EC 2.6.1.-). Catalysed by branched-chain amino acid aminotransferase: GM661_11040.
* 2-(3'-Methylthio)propylmalic acid <=> 3-(3'-Methylthio)propylmalic acid (R08624, EC 4.2.1.170). Catalysed by 3-isopropylmalate/(R)-2-methylmalate dehydratase large subunit: leuC.
* Links 2-Oxo-6-methylthiohexanoic acid and Dihomomethionine. 2-Oxo-6-methylthiohexanoic acid + L-Amino acid <=> Dihomomethionine + 2-Oxo acid (R08626, EC 2.6.1.-). Catalysed by branched-chain amino acid aminotransferase: GM661_11040.
* 2-(4'-Methylthio)butylmalic acid <=> 3-(4'-Methylthio)butylmalic acid (R08628, EC 4.2.1.170). Catalysed by 3-isopropylmalate/(R)-2-methylmalate dehydratase large subunit: leuC.
* 2-(5'-Methylthio)pentylmalic acid <=> 3-(5'-Methylthio)pentylmalic acid (R08634, EC 4.2.1.170). Catalysed by 3-isopropylmalate/(R)-2-methylmalate dehydratase large subunit: leuC.
* 2-(6'-Methylthio)hexylmalic acid <=> 3-(6'-Methylthio)hexylmalic acid (R08641, EC 4.2.1.170). Catalysed by 3-isopropylmalate/(R)-2-methylmalate dehydratase large subunit: leuC.
* 2-(7'-Methylthio)heptylmalic acid <=> 3-(7'-Methylthio)heptylmalic acid (R08645, EC 4.2.1.170). Catalysed by 3-isopropylmalate/(R)-2-methylmalate dehydratase large subunit: leuC.

Modules complete in this genome
* Valine/isoleucine biosynthesis, pyruvate => valine / 2-oxobutanoate => isoleucine (M00019)
* Citrate cycle, first carbon oxidation, oxaloacetate => 2-oxoglutarate (M00010)
* Leucine biosynthesis, 2-oxoisovalerate => 2-oxoisocaproate (M00432)
* Pyruvate oxidation, pyruvate => acetyl-CoA (M00307)
